One subsystem of KBase model GCF_000325705.1, a genome-scale metabolic model of Echinicola vietnamensis DSM 17526: 11 reactions and 14 genes.
The model file names no subsystems; reactions are grouped by the subsystem or pathway that their identifiers have in BiGG, VMH, KEGG or MetaCyc, so a group may be only a fragment of its pathway.

reaction | equation | compartment | EC | gene rule | PMID
Cob(1)alamin transport via ABC system | H2O [cytosol] + ATP [cytosol] + Cbl [extracellular space] → ADP [cytosol] + Phosphate [cytosol] + H+ [cytosol] + Cbl [cytosol] | several | 3.6.3.33 | ECHVI_RS15175 and ECHVI_RS22775 and ECHVI_RS22780 | -
D-gluconate transport via proton symport, reversible | H+ [extracellular space] + GLCN [extracellular space] ⇌ H+ [cytosol] + GLCN [cytosol] | several | - | ECHVI_RS10215 | -
D-xylose transport in via proton symport | H+ [extracellular space] + Xylose [extracellular space] ⇌ H+ [cytosol] + Xylose [cytosol] | several | - | ECHVI_RS13705 and ECHVI_RS13680 | -
D-glucuronate transport via proton symport, reversible | H+ [extracellular space] + Glucuronate [extracellular space] ⇌ H+ [cytosol] + Glucuronate [cytosol] | several | 2.A.1.14.- | ECHVI_RS15150 | -
D-galacturonate transport via proton symport, reversible | H+ [extracellular space] + D-Galacturonate [extracellular space] ⇌ H+ [cytosol] + D-Galacturonate [cytosol] | several | 2.A.1.14.- | ECHVI_RS15150 | -
D-galactose transport in via proton symport | H+ [extracellular space] + Galactose [extracellular space] ⇌ H+ [cytosol] + Galactose [cytosol] | several | - | ECHVI_RS19005 | -
acetoacetate transport via proton symport | H+ [extracellular space] + Acetoacetate [extracellular space] ⇌ H+ [cytosol] + Acetoacetate [cytosol] | several | - | ECHVI_RS12345 | -
Butyrate transport via proton symport, reversible | H+ [extracellular space] + Butyrate [extracellular space] ⇌ H+ [cytosol] + Butyrate [cytosol] | several | - | ECHVI_RS12345 | -
manganese transport in via proton symport | Mn2+ [extracellular space] + H+ [extracellular space] → Mn2+ [cytosol] + H+ [cytosol] | several | 2.A.55.-.- | ECHVI_RS14695 | -
monosaccharide-transporting ATPase | H2O [cytosol] + ATP [cytosol] + D-Ribose [extracellular space] → ADP [cytosol] + Phosphate [cytosol] + H+ [cytosol] + D-Ribose [cytosol] | several | 3.6.3.17 | ECHVI_RS06240 and ECHVI_RS06250 and ECHVI_RS06235 | -
L-rhamnose transport via proton symport | H+ [extracellular space] + L-Rhamnose [extracellular space] ⇌ H+ [cytosol] + L-Rhamnose [cytosol] | several | - | ECHVI_RS08275 | -

Genes: ECHVI_RS15175, ECHVI_RS22775, ECHVI_RS22780, ECHVI_RS10215, ECHVI_RS13705, ECHVI_RS13680, ECHVI_RS15150, ECHVI_RS19005, ECHVI_RS12345, ECHVI_RS14695, ECHVI_RS06240, ECHVI_RS06250, ECHVI_RS06235, ECHVI_RS08275

Subsystem: Transport, Inner Membrane